One subsystem of wProt1 (hongzhonglu/digital_cell_course), a genome-scale metabolic model of Saccharomyces cerevisiae S288C: 778 reactions and 41 genes (part 4 of 8).
The model file names no subsystems; reactions are grouped by the subsystem or pathway that their identifiers have in BiGG, VMH, KEGG or MetaCyc, so a group may be only a fragment of its pathway.

- monolysocardiolipin (1-18:1, 2-16:1, 4-16:1) [mitochondrial membrane] + phosphatidylcholine (1-16:0, 2-18:1) [mitochondrial membrane] + 8.23045e-06 prot_Q06510 [cytoplasm] => cardiolipin (1-18:1, 2-16:1, 3-18:1, 4-16:1) [mitochondrial membrane] + 1-acylglycerophosphocholine (16:0) [mitochondrial membrane]. MLCL (1-18:1, 2-16:1, 4-16:1):PC (1-16:0, 2-18:1) acyltransferase, mitochondrial membrane (No1), encoded by TAZ1.
- cardiolipin (1-18:1, 2-16:1, 3-18:1, 4-16:1) [mitochondrial membrane] + 1-acylglycerophosphocholine (16:0) [mitochondrial membrane] + 8.23045e-06 prot_Q06510 [cytoplasm] => monolysocardiolipin (2-16:1, 3-18:1, 4-16:1) [mitochondrial membrane] + phosphatidylcholine (1-16:0, 2-18:1) [mitochondrial membrane]. MLCL (2-16:1, 3-18:1, 4-16:1):PC (1-16:0, 2-18:1) acyltransferase, mitochondrial membrane (reversible) (No1), encoded by TAZ1.
- monolysocardiolipin (2-16:1, 3-18:1, 4-16:1) [mitochondrial membrane] + phosphatidylcholine (1-16:0, 2-18:1) [mitochondrial membrane] + 8.23045e-06 prot_Q06510 [cytoplasm] => cardiolipin (1-18:1, 2-16:1, 3-18:1, 4-16:1) [mitochondrial membrane] + 1-acylglycerophosphocholine (16:0) [mitochondrial membrane]. MLCL (2-16:1, 3-18:1, 4-16:1):PC (1-16:0, 2-18:1) acyltransferase, mitochondrial membrane (No1), encoded by TAZ1.
- cardiolipin (1-18:1, 2-16:1, 3-18:1, 4-16:1) [mitochondrial membrane] + 1-acylglycerophosphocholine (16:1) [mitochondrial membrane] + 8.23045e-06 prot_Q06510 [cytoplasm] => monolysocardiolipin (2-16:1, 3-18:1, 4-16:1) [mitochondrial membrane] + phosphatidylcholine (1-16:1, 2-18:1) [mitochondrial membrane]. MLCL (2-16:1, 3-18:1, 4-16:1):PC (1-16:1, 2-18:1) acyltransferase, mitochondrial membrane (reversible) (No1), encoded by TAZ1.
- monolysocardiolipin (2-16:1, 3-18:1, 4-16:1) [mitochondrial membrane] + phosphatidylcholine (1-16:1, 2-18:1) [mitochondrial membrane] + 8.23045e-06 prot_Q06510 [cytoplasm] => cardiolipin (1-18:1, 2-16:1, 3-18:1, 4-16:1) [mitochondrial membrane] + 1-acylglycerophosphocholine (16:1) [mitochondrial membrane]. MLCL (2-16:1, 3-18:1, 4-16:1):PC (1-16:1, 2-18:1) acyltransferase, mitochondrial membrane (No1), encoded by TAZ1.
- cardiolipin (1-18:1, 2-16:1, 3-18:1, 4-16:1) [mitochondrial membrane] + 1-acylglycerophosphocholine (18:0) [mitochondrial membrane] + 8.23045e-06 prot_Q06510 [cytoplasm] => monolysocardiolipin (2-16:1, 3-18:1, 4-16:1) [mitochondrial membrane] + phosphatidylcholine (1-18:0, 2-18:1) [mitochondrial membrane]. MLCL (2-16:1, 3-18:1, 4-16:1):PC (1-18:0, 2-18:1) acyltransferase, mitochondrial membrane (reversible) (No1), encoded by TAZ1.
- monolysocardiolipin (2-16:1, 3-18:1, 4-16:1) [mitochondrial membrane] + phosphatidylcholine (1-18:0, 2-18:1) [mitochondrial membrane] + 8.23045e-06 prot_Q06510 [cytoplasm] => cardiolipin (1-18:1, 2-16:1, 3-18:1, 4-16:1) [mitochondrial membrane] + 1-acylglycerophosphocholine (18:0) [mitochondrial membrane]. MLCL (2-16:1, 3-18:1, 4-16:1):PC (1-18:0, 2-18:1) acyltransferase, mitochondrial membrane (No1), encoded by TAZ1.
- cardiolipin (1-18:1, 2-16:1, 3-18:1, 4-16:1) [mitochondrial membrane] + 1-acylglycerophosphocholine (18:1) [mitochondrial membrane] + 8.23045e-06 prot_Q06510 [cytoplasm] => monolysocardiolipin (2-16:1, 3-18:1, 4-16:1) [mitochondrial membrane] + phosphatidylcholine (1-18:1, 2-18:1) [mitochondrial membrane]. MLCL (2-16:1, 3-18:1, 4-16:1):PC (1-18:1, 2-18:1) acyltransferase, mitochondrial membrane (reversible) (No1), encoded by TAZ1.
- monolysocardiolipin (2-16:1, 3-18:1, 4-16:1) [mitochondrial membrane] + phosphatidylcholine (1-18:1, 2-18:1) [mitochondrial membrane] + 8.23045e-06 prot_Q06510 [cytoplasm] => cardiolipin (1-18:1, 2-16:1, 3-18:1, 4-16:1) [mitochondrial membrane] + 1-acylglycerophosphocholine (18:1) [mitochondrial membrane]. MLCL (2-16:1, 3-18:1, 4-16:1):PC (1-18:1, 2-18:1) acyltransferase, mitochondrial membrane (No1), encoded by TAZ1.
- cardiolipin (1-18:1, 2-16:1, 3-18:1, 4-16:1) [mitochondrial membrane] + 1-acylglycerophosphocholine (16:0) [mitochondrial membrane] + 8.23045e-06 prot_Q06510 [cytoplasm] => monolysocardiolipin (1-18:1, 2-16:1, 4-16:1) [mitochondrial membrane] + phosphatidylcholine (1-16:0, 2-18:1) [mitochondrial membrane]. MLCL (1-18:1, 2-16:1, 4-16:1):PC (1-16:0, 2-18:1) acyltransferase, mitochondrial membrane (reversible) (No1), encoded by TAZ1.
- monolysocardiolipin (1-18:1, 2-16:1, 4-16:1) [mitochondrial membrane] + phosphatidylcholine (1-16:1, 2-18:1) [mitochondrial membrane] + 8.23045e-06 prot_Q06510 [cytoplasm] => cardiolipin (1-18:1, 2-16:1, 3-18:1, 4-16:1) [mitochondrial membrane] + 1-acylglycerophosphocholine (16:1) [mitochondrial membrane]. MLCL (1-18:1, 2-16:1, 4-16:1):PC (1-16:1, 2-18:1) acyltransferase, mitochondrial membrane (No1), encoded by TAZ1.
- cardiolipin (1-18:1, 2-16:1, 3-18:1, 4-16:1) [mitochondrial membrane] + 1-acylglycerophosphocholine (16:1) [mitochondrial membrane] + 8.23045e-06 prot_Q06510 [cytoplasm] => monolysocardiolipin (1-18:1, 2-16:1, 4-16:1) [mitochondrial membrane] + phosphatidylcholine (1-16:1, 2-18:1) [mitochondrial membrane]. MLCL (1-18:1, 2-16:1, 4-16:1):PC (1-16:1, 2-18:1) acyltransferase, mitochondrial membrane (reversible) (No1), encoded by TAZ1.
- monolysocardiolipin (1-18:1, 2-16:1, 4-16:1) [mitochondrial membrane] + phosphatidylcholine (1-18:0, 2-18:1) [mitochondrial membrane] + 8.23045e-06 prot_Q06510 [cytoplasm] => cardiolipin (1-18:1, 2-16:1, 3-18:1, 4-16:1) [mitochondrial membrane] + 1-acylglycerophosphocholine (18:0) [mitochondrial membrane]. MLCL (1-18:1, 2-16:1, 4-16:1):PC (1-18:0, 2-18:1) acyltransferase, mitochondrial membrane (No1), encoded by TAZ1.
- cardiolipin (1-18:1, 2-16:1, 3-18:1, 4-16:1) [mitochondrial membrane] + 1-acylglycerophosphocholine (18:0) [mitochondrial membrane] + 8.23045e-06 prot_Q06510 [cytoplasm] => monolysocardiolipin (1-18:1, 2-16:1, 4-16:1) [mitochondrial membrane] + phosphatidylcholine (1-18:0, 2-18:1) [mitochondrial membrane]. MLCL (1-18:1, 2-16:1, 4-16:1):PC (1-18:0, 2-18:1) acyltransferase, mitochondrial membrane (reversible) (No1), encoded by TAZ1.
- monolysocardiolipin (1-18:1, 2-16:1, 4-16:1) [mitochondrial membrane] + phosphatidylcholine (1-18:1, 2-18:1) [mitochondrial membrane] + 8.23045e-06 prot_Q06510 [cytoplasm] => cardiolipin (1-18:1, 2-16:1, 3-18:1, 4-16:1) [mitochondrial membrane] + 1-acylglycerophosphocholine (18:1) [mitochondrial membrane]. MLCL (1-18:1, 2-16:1, 4-16:1):PC (1-18:1, 2-18:1) acyltransferase, mitochondrial membrane (No1), encoded by TAZ1.
- cardiolipin (1-18:1, 2-16:1, 3-18:1, 4-16:1) [mitochondrial membrane] + 1-acylglycerophosphocholine (18:1) [mitochondrial membrane] + 8.23045e-06 prot_Q06510 [cytoplasm] => monolysocardiolipin (1-18:1, 2-16:1, 4-16:1) [mitochondrial membrane] + phosphatidylcholine (1-18:1, 2-18:1) [mitochondrial membrane]. MLCL (1-18:1, 2-16:1, 4-16:1):PC (1-18:1, 2-18:1) acyltransferase, mitochondrial membrane (reversible) (No1), encoded by TAZ1.
- monolysocardiolipin (2-16:1, 3-18:0, 4-16:1) [mitochondrial membrane] + phosphatidylcholine (1-18:1, 2-18:1) [mitochondrial membrane] + 8.23045e-06 prot_Q06510 [cytoplasm] => cardiolipin (1-18:1, 2-16:1, 3-18:0, 4-16:1) [mitochondrial membrane] + 1-acylglycerophosphocholine (18:1) [mitochondrial membrane]. MLCL (2-16:1, 3-18:0, 4-16:1):PC (1-18:1, 2-18:1) acyltransferase, mitochondrial membrane (No1), encoded by TAZ1.
- H2O [mitochondrial membrane] + cardiolipin (1-18:1, 2-16:1, 3-18:0, 4-16:1) [mitochondrial membrane] + 1.72533e-06 prot_P53264 [cytoplasm] => H+ [mitochondrial membrane] + stearate [mitochondrial membrane] + monolysocardiolipin (1-18:1, 2-16:1, 4-16:1) [mitochondrial membrane]. CL (1-18:1, 2-16:1, 3-18:0, 4-16:1) phospholipase (3-position), mitochondrial membrane (No1), encoded by CLD1.
- cardiolipin (1-18:1, 2-16:1, 3-18:0, 4-16:1) [mitochondrial membrane] + 1-acylglycerophosphocholine (16:0) [mitochondrial membrane] + 8.23045e-06 prot_Q06510 [cytoplasm] => monolysocardiolipin (2-16:1, 3-18:0, 4-16:1) [mitochondrial membrane] + phosphatidylcholine (1-16:0, 2-18:1) [mitochondrial membrane]. MLCL (2-16:1, 3-18:0, 4-16:1):PC (1-16:0, 2-18:1) acyltransferase, mitochondrial membrane (reversible) (No1), encoded by TAZ1.
- monolysocardiolipin (2-16:1, 3-18:0, 4-16:1) [mitochondrial membrane] + phosphatidylcholine (1-16:0, 2-16:1) [mitochondrial membrane] + 8.23045e-06 prot_Q06510 [cytoplasm] => cardiolipin (1-16:1, 2-16:1, 3-18:0, 4-16:1) [mitochondrial membrane] + 1-acylglycerophosphocholine (16:0) [mitochondrial membrane]. MLCL (2-16:1, 3-18:0, 4-16:1):PC (1-16:0, 2-16:1) acyltransferase, mitochondrial membrane (No1), encoded by TAZ1.
- H2O [mitochondrial membrane] + cardiolipin (1-16:1, 2-16:1, 3-18:0, 4-16:1) [mitochondrial membrane] + 1.72533e-06 prot_P53264 [cytoplasm] => H+ [mitochondrial membrane] + stearate [mitochondrial membrane] + monolysocardiolipin (1-16:1, 2-16:1, 4-16:1) [mitochondrial membrane]. CL (1-16:1, 2-16:1, 3-18:0, 4-16:1) phospholipase (3-position), mitochondrial membrane (No1), encoded by CLD1.
- cardiolipin (1-16:1, 2-16:1, 3-18:0, 4-16:1) [mitochondrial membrane] + 1-acylglycerophosphocholine (16:0) [mitochondrial membrane] + 8.23045e-06 prot_Q06510 [cytoplasm] => monolysocardiolipin (2-16:1, 3-18:0, 4-16:1) [mitochondrial membrane] + phosphatidylcholine (1-16:0, 2-16:1) [mitochondrial membrane]. MLCL (2-16:1, 3-18:0, 4-16:1):PC (1-16:0, 2-16:1) acyltransferase, mitochondrial membrane (reversible) (No1), encoded by TAZ1.
- monolysocardiolipin (2-16:1, 3-18:0, 4-16:1) [mitochondrial membrane] + phosphatidylcholine (1-16:1, 2-16:1) [mitochondrial membrane] + 8.23045e-06 prot_Q06510 [cytoplasm] => cardiolipin (1-16:1, 2-16:1, 3-18:0, 4-16:1) [mitochondrial membrane] + 1-acylglycerophosphocholine (16:1) [mitochondrial membrane]. MLCL (2-16:1, 3-18:0, 4-16:1):PC (1-16:1, 2-16:1) acyltransferase, mitochondrial membrane (No1), encoded by TAZ1.
- cardiolipin (1-16:1, 2-16:1, 3-18:0, 4-16:1) [mitochondrial membrane] + 1-acylglycerophosphocholine (16:1) [mitochondrial membrane] + 8.23045e-06 prot_Q06510 [cytoplasm] => monolysocardiolipin (2-16:1, 3-18:0, 4-16:1) [mitochondrial membrane] + phosphatidylcholine (1-16:1, 2-16:1) [mitochondrial membrane]. MLCL (2-16:1, 3-18:0, 4-16:1):PC (1-16:1, 2-16:1) acyltransferase, mitochondrial membrane (reversible) (No1), encoded by TAZ1.
- monolysocardiolipin (2-16:1, 3-18:0, 4-16:1) [mitochondrial membrane] + phosphatidylcholine (1-18:0, 2-16:1) [mitochondrial membrane] + 8.23045e-06 prot_Q06510 [cytoplasm] => cardiolipin (1-16:1, 2-16:1, 3-18:0, 4-16:1) [mitochondrial membrane] + 1-acylglycerophosphocholine (18:0) [mitochondrial membrane]. MLCL (2-16:1, 3-18:0, 4-16:1):PC (1-18:0, 2-16:1) acyltransferase, mitochondrial membrane (No1), encoded by TAZ1.
- cardiolipin (1-16:1, 2-16:1, 3-18:0, 4-16:1) [mitochondrial membrane] + 1-acylglycerophosphocholine (18:0) [mitochondrial membrane] + 8.23045e-06 prot_Q06510 [cytoplasm] => monolysocardiolipin (2-16:1, 3-18:0, 4-16:1) [mitochondrial membrane] + phosphatidylcholine (1-18:0, 2-16:1) [mitochondrial membrane]. MLCL (2-16:1, 3-18:0, 4-16:1):PC (1-18:0, 2-16:1) acyltransferase, mitochondrial membrane (reversible) (No1), encoded by TAZ1.
- monolysocardiolipin (2-16:1, 3-18:0, 4-16:1) [mitochondrial membrane] + phosphatidylcholine (1-18:1, 2-16:1) [mitochondrial membrane] + 8.23045e-06 prot_Q06510 [cytoplasm] => cardiolipin (1-16:1, 2-16:1, 3-18:0, 4-16:1) [mitochondrial membrane] + 1-acylglycerophosphocholine (18:1) [mitochondrial membrane]. MLCL (2-16:1, 3-18:0, 4-16:1):PC (1-18:1, 2-16:1) acyltransferase, mitochondrial membrane (No1), encoded by TAZ1.
- cardiolipin (1-16:1, 2-16:1, 3-18:0, 4-16:1) [mitochondrial membrane] + 1-acylglycerophosphocholine (18:1) [mitochondrial membrane] + 8.23045e-06 prot_Q06510 [cytoplasm] => monolysocardiolipin (2-16:1, 3-18:0, 4-16:1) [mitochondrial membrane] + phosphatidylcholine (1-18:1, 2-16:1) [mitochondrial membrane]. MLCL (2-16:1, 3-18:0, 4-16:1):PC (1-18:1, 2-16:1) acyltransferase, mitochondrial membrane (reversible) (No1), encoded by TAZ1.
- monolysocardiolipin (2-16:1, 3-18:0, 4-16:1) [mitochondrial membrane] + phosphatidylcholine (1-16:0, 2-18:1) [mitochondrial membrane] + 8.23045e-06 prot_Q06510 [cytoplasm] => cardiolipin (1-18:1, 2-16:1, 3-18:0, 4-16:1) [mitochondrial membrane] + 1-acylglycerophosphocholine (16:0) [mitochondrial membrane]. MLCL (2-16:1, 3-18:0, 4-16:1):PC (1-16:0, 2-18:1) acyltransferase, mitochondrial membrane (No1), encoded by TAZ1.
- cardiolipin (1-18:1, 2-16:1, 3-18:0, 4-16:1) [mitochondrial membrane] + 1-acylglycerophosphocholine (16:1) [mitochondrial membrane] + 8.23045e-06 prot_Q06510 [cytoplasm] => monolysocardiolipin (2-16:1, 3-18:0, 4-16:1) [mitochondrial membrane] + phosphatidylcholine (1-16:1, 2-18:1) [mitochondrial membrane]. MLCL (2-16:1, 3-18:0, 4-16:1):PC (1-16:1, 2-18:1) acyltransferase, mitochondrial membrane (reversible) (No1), encoded by TAZ1.
- monolysocardiolipin (2-16:1, 3-18:0, 4-16:1) [mitochondrial membrane] + phosphatidylcholine (1-16:1, 2-18:1) [mitochondrial membrane] + 8.23045e-06 prot_Q06510 [cytoplasm] => cardiolipin (1-18:1, 2-16:1, 3-18:0, 4-16:1) [mitochondrial membrane] + 1-acylglycerophosphocholine (16:1) [mitochondrial membrane]. MLCL (2-16:1, 3-18:0, 4-16:1):PC (1-16:1, 2-18:1) acyltransferase, mitochondrial membrane (No1), encoded by TAZ1.
- cardiolipin (1-18:1, 2-16:1, 3-18:0, 4-16:1) [mitochondrial membrane] + 1-acylglycerophosphocholine (18:0) [mitochondrial membrane] + 8.23045e-06 prot_Q06510 [cytoplasm] => monolysocardiolipin (2-16:1, 3-18:0, 4-16:1) [mitochondrial membrane] + phosphatidylcholine (1-18:0, 2-18:1) [mitochondrial membrane]. MLCL (2-16:1, 3-18:0, 4-16:1):PC (1-18:0, 2-18:1) acyltransferase, mitochondrial membrane (reversible) (No1), encoded by TAZ1.
- monolysocardiolipin (2-16:1, 3-18:0, 4-16:1) [mitochondrial membrane] + phosphatidylcholine (1-18:0, 2-18:1) [mitochondrial membrane] + 8.23045e-06 prot_Q06510 [cytoplasm] => cardiolipin (1-18:1, 2-16:1, 3-18:0, 4-16:1) [mitochondrial membrane] + 1-acylglycerophosphocholine (18:0) [mitochondrial membrane]. MLCL (2-16:1, 3-18:0, 4-16:1):PC (1-18:0, 2-18:1) acyltransferase, mitochondrial membrane (No1), encoded by TAZ1.
- cardiolipin (1-18:1, 2-16:1, 3-18:0, 4-16:1) [mitochondrial membrane] + 1-acylglycerophosphocholine (18:1) [mitochondrial membrane] + 8.23045e-06 prot_Q06510 [cytoplasm] => monolysocardiolipin (2-16:1, 3-18:0, 4-16:1) [mitochondrial membrane] + phosphatidylcholine (1-18:1, 2-18:1) [mitochondrial membrane]. MLCL (2-16:1, 3-18:0, 4-16:1):PC (1-18:1, 2-18:1) acyltransferase, mitochondrial membrane (reversible) (No1), encoded by TAZ1.
- monolysocardiolipin (2-16:1, 3-16:0, 4-18:1) [mitochondrial membrane] + phosphatidylcholine (1-18:1, 2-18:1) [mitochondrial membrane] + 8.23045e-06 prot_Q06510 [cytoplasm] => cardiolipin (1-18:1, 2-16:1, 3-16:0, 4-18:1) [mitochondrial membrane] + 1-acylglycerophosphocholine (18:1) [mitochondrial membrane]. MLCL (2-16:1, 3-16:0, 4-18:1):PC (1-18:1, 2-18:1) acyltransferase, mitochondrial membrane (No1), encoded by TAZ1.
- H2O [mitochondrial membrane] + cardiolipin (1-18:1, 2-16:1, 3-16:0, 4-18:1) [mitochondrial membrane] + 1.72533e-06 prot_P53264 [cytoplasm] => H+ [mitochondrial membrane] + palmitate [mitochondrial membrane] + monolysocardiolipin (1-18:1, 2-16:1, 4-18:1) [mitochondrial membrane]. CL (1-18:1, 2-16:1, 3-16:0, 4-18:1) phospholipase (3-position), mitochondrial membrane (No1), encoded by CLD1.
- monolysocardiolipin (1-18:1, 2-16:1, 4-18:1) [mitochondrial membrane] + phosphatidylcholine (1-16:0, 2-16:1) [mitochondrial membrane] + 8.23045e-06 prot_Q06510 [cytoplasm] => cardiolipin (1-18:1, 2-16:1, 3-16:1, 4-18:1) [mitochondrial membrane] + 1-acylglycerophosphocholine (16:0) [mitochondrial membrane]. MLCL (1-18:1, 2-16:1, 4-18:1):PC (1-16:0, 2-16:1) acyltransferase, mitochondrial membrane (No1), encoded by TAZ1.
- cardiolipin (1-18:1, 2-16:1, 3-16:1, 4-18:1) [mitochondrial membrane] + 1-acylglycerophosphocholine (16:0) [mitochondrial membrane] + 8.23045e-06 prot_Q06510 [cytoplasm] => monolysocardiolipin (2-16:1, 3-16:1, 4-18:1) [mitochondrial membrane] + phosphatidylcholine (1-16:0, 2-18:1) [mitochondrial membrane]. MLCL (2-16:1, 3-16:1, 4-18:1):PC (1-16:0, 2-18:1) acyltransferase, mitochondrial membrane (reversible) (No1), encoded by TAZ1.
- monolysocardiolipin (2-16:1, 3-16:1, 4-18:1) [mitochondrial membrane] + phosphatidylcholine (1-16:0, 2-16:1) [mitochondrial membrane] + 8.23045e-06 prot_Q06510 [cytoplasm] => cardiolipin (1-16:1, 2-16:1, 3-16:1, 4-18:1) [mitochondrial membrane] + 1-acylglycerophosphocholine (16:0) [mitochondrial membrane]. MLCL (2-16:1, 3-16:1, 4-18:1):PC (1-16:0, 2-16:1) acyltransferase, mitochondrial membrane (No1), encoded by TAZ1.
- cardiolipin (1-16:1, 2-16:1, 3-16:1, 4-18:1) [mitochondrial membrane] + 1-acylglycerophosphocholine (16:0) [mitochondrial membrane] + 8.23045e-06 prot_Q06510 [cytoplasm] => monolysocardiolipin (2-16:1, 3-16:1, 4-18:1) [mitochondrial membrane] + phosphatidylcholine (1-16:0, 2-16:1) [mitochondrial membrane]. MLCL (2-16:1, 3-16:1, 4-18:1):PC (1-16:0, 2-16:1) acyltransferase, mitochondrial membrane (reversible) (No1), encoded by TAZ1.
- monolysocardiolipin (2-16:1, 3-16:1, 4-18:1) [mitochondrial membrane] + phosphatidylcholine (1-16:1, 2-16:1) [mitochondrial membrane] + 8.23045e-06 prot_Q06510 [cytoplasm] => cardiolipin (1-16:1, 2-16:1, 3-16:1, 4-18:1) [mitochondrial membrane] + 1-acylglycerophosphocholine (16:1) [mitochondrial membrane]. MLCL (2-16:1, 3-16:1, 4-18:1):PC (1-16:1, 2-16:1) acyltransferase, mitochondrial membrane (No1), encoded by TAZ1.
- cardiolipin (1-16:1, 2-16:1, 3-16:1, 4-18:1) [mitochondrial membrane] + 1-acylglycerophosphocholine (16:1) [mitochondrial membrane] + 8.23045e-06 prot_Q06510 [cytoplasm] => monolysocardiolipin (2-16:1, 3-16:1, 4-18:1) [mitochondrial membrane] + phosphatidylcholine (1-16:1, 2-16:1) [mitochondrial membrane]. MLCL (2-16:1, 3-16:1, 4-18:1):PC (1-16:1, 2-16:1) acyltransferase, mitochondrial membrane (reversible) (No1), encoded by TAZ1.
- monolysocardiolipin (2-16:1, 3-16:1, 4-18:1) [mitochondrial membrane] + phosphatidylcholine (1-18:0, 2-16:1) [mitochondrial membrane] + 8.23045e-06 prot_Q06510 [cytoplasm] => cardiolipin (1-16:1, 2-16:1, 3-16:1, 4-18:1) [mitochondrial membrane] + 1-acylglycerophosphocholine (18:0) [mitochondrial membrane]. MLCL (2-16:1, 3-16:1, 4-18:1):PC (1-18:0, 2-16:1) acyltransferase, mitochondrial membrane (No1), encoded by TAZ1.
- cardiolipin (1-16:1, 2-16:1, 3-16:1, 4-18:1) [mitochondrial membrane] + 1-acylglycerophosphocholine (18:0) [mitochondrial membrane] + 8.23045e-06 prot_Q06510 [cytoplasm] => monolysocardiolipin (2-16:1, 3-16:1, 4-18:1) [mitochondrial membrane] + phosphatidylcholine (1-18:0, 2-16:1) [mitochondrial membrane]. MLCL (2-16:1, 3-16:1, 4-18:1):PC (1-18:0, 2-16:1) acyltransferase, mitochondrial membrane (reversible) (No1), encoded by TAZ1.
- monolysocardiolipin (2-16:1, 3-16:1, 4-18:1) [mitochondrial membrane] + phosphatidylcholine (1-18:1, 2-16:1) [mitochondrial membrane] + 8.23045e-06 prot_Q06510 [cytoplasm] => cardiolipin (1-16:1, 2-16:1, 3-16:1, 4-18:1) [mitochondrial membrane] + 1-acylglycerophosphocholine (18:1) [mitochondrial membrane]. MLCL (2-16:1, 3-16:1, 4-18:1):PC (1-18:1, 2-16:1) acyltransferase, mitochondrial membrane (No1), encoded by TAZ1.
- cardiolipin (1-16:1, 2-16:1, 3-16:1, 4-18:1) [mitochondrial membrane] + 1-acylglycerophosphocholine (18:1) [mitochondrial membrane] + 8.23045e-06 prot_Q06510 [cytoplasm] => monolysocardiolipin (2-16:1, 3-16:1, 4-18:1) [mitochondrial membrane] + phosphatidylcholine (1-18:1, 2-16:1) [mitochondrial membrane]. MLCL (2-16:1, 3-16:1, 4-18:1):PC (1-18:1, 2-16:1) acyltransferase, mitochondrial membrane (reversible) (No1), encoded by TAZ1.
- monolysocardiolipin (2-16:1, 3-16:1, 4-18:1) [mitochondrial membrane] + phosphatidylcholine (1-16:0, 2-18:1) [mitochondrial membrane] + 8.23045e-06 prot_Q06510 [cytoplasm] => cardiolipin (1-18:1, 2-16:1, 3-16:1, 4-18:1) [mitochondrial membrane] + 1-acylglycerophosphocholine (16:0) [mitochondrial membrane]. MLCL (2-16:1, 3-16:1, 4-18:1):PC (1-16:0, 2-18:1) acyltransferase, mitochondrial membrane (No1), encoded by TAZ1.
- cardiolipin (1-18:1, 2-16:1, 3-16:1, 4-18:1) [mitochondrial membrane] + 1-acylglycerophosphocholine (16:1) [mitochondrial membrane] + 8.23045e-06 prot_Q06510 [cytoplasm] => monolysocardiolipin (2-16:1, 3-16:1, 4-18:1) [mitochondrial membrane] + phosphatidylcholine (1-16:1, 2-18:1) [mitochondrial membrane]. MLCL (2-16:1, 3-16:1, 4-18:1):PC (1-16:1, 2-18:1) acyltransferase, mitochondrial membrane (reversible) (No1), encoded by TAZ1.
- monolysocardiolipin (2-16:1, 3-16:1, 4-18:1) [mitochondrial membrane] + phosphatidylcholine (1-16:1, 2-18:1) [mitochondrial membrane] + 8.23045e-06 prot_Q06510 [cytoplasm] => cardiolipin (1-18:1, 2-16:1, 3-16:1, 4-18:1) [mitochondrial membrane] + 1-acylglycerophosphocholine (16:1) [mitochondrial membrane]. MLCL (2-16:1, 3-16:1, 4-18:1):PC (1-16:1, 2-18:1) acyltransferase, mitochondrial membrane (No1), encoded by TAZ1.
- cardiolipin (1-18:1, 2-16:1, 3-16:1, 4-18:1) [mitochondrial membrane] + 1-acylglycerophosphocholine (18:0) [mitochondrial membrane] + 8.23045e-06 prot_Q06510 [cytoplasm] => monolysocardiolipin (2-16:1, 3-16:1, 4-18:1) [mitochondrial membrane] + phosphatidylcholine (1-18:0, 2-18:1) [mitochondrial membrane]. MLCL (2-16:1, 3-16:1, 4-18:1):PC (1-18:0, 2-18:1) acyltransferase, mitochondrial membrane (reversible) (No1), encoded by TAZ1.
- monolysocardiolipin (2-16:1, 3-16:1, 4-18:1) [mitochondrial membrane] + phosphatidylcholine (1-18:0, 2-18:1) [mitochondrial membrane] + 8.23045e-06 prot_Q06510 [cytoplasm] => cardiolipin (1-18:1, 2-16:1, 3-16:1, 4-18:1) [mitochondrial membrane] + 1-acylglycerophosphocholine (18:0) [mitochondrial membrane]. MLCL (2-16:1, 3-16:1, 4-18:1):PC (1-18:0, 2-18:1) acyltransferase, mitochondrial membrane (No1), encoded by TAZ1.
- cardiolipin (1-18:1, 2-16:1, 3-16:1, 4-18:1) [mitochondrial membrane] + 1-acylglycerophosphocholine (18:1) [mitochondrial membrane] + 8.23045e-06 prot_Q06510 [cytoplasm] => monolysocardiolipin (2-16:1, 3-16:1, 4-18:1) [mitochondrial membrane] + phosphatidylcholine (1-18:1, 2-18:1) [mitochondrial membrane]. MLCL (2-16:1, 3-16:1, 4-18:1):PC (1-18:1, 2-18:1) acyltransferase, mitochondrial membrane (reversible) (No1), encoded by TAZ1.
- monolysocardiolipin (2-16:1, 3-16:1, 4-18:1) [mitochondrial membrane] + phosphatidylcholine (1-18:1, 2-18:1) [mitochondrial membrane] + 8.23045e-06 prot_Q06510 [cytoplasm] => cardiolipin (1-18:1, 2-16:1, 3-16:1, 4-18:1) [mitochondrial membrane] + 1-acylglycerophosphocholine (18:1) [mitochondrial membrane]. MLCL (2-16:1, 3-16:1, 4-18:1):PC (1-18:1, 2-18:1) acyltransferase, mitochondrial membrane (No1), encoded by TAZ1.
- cardiolipin (1-18:1, 2-16:1, 3-16:1, 4-18:1) [mitochondrial membrane] + 1-acylglycerophosphocholine (16:0) [mitochondrial membrane] + 8.23045e-06 prot_Q06510 [cytoplasm] => monolysocardiolipin (1-18:1, 2-16:1, 4-18:1) [mitochondrial membrane] + phosphatidylcholine (1-16:0, 2-16:1) [mitochondrial membrane]. MLCL (1-18:1, 2-16:1, 4-18:1):PC (1-16:0, 2-16:1) acyltransferase, mitochondrial membrane (reversible) (No1), encoded by TAZ1.
- monolysocardiolipin (1-18:1, 2-16:1, 4-18:1) [mitochondrial membrane] + phosphatidylcholine (1-16:1, 2-16:1) [mitochondrial membrane] + 8.23045e-06 prot_Q06510 [cytoplasm] => cardiolipin (1-18:1, 2-16:1, 3-16:1, 4-18:1) [mitochondrial membrane] + 1-acylglycerophosphocholine (16:1) [mitochondrial membrane]. MLCL (1-18:1, 2-16:1, 4-18:1):PC (1-16:1, 2-16:1) acyltransferase, mitochondrial membrane (No1), encoded by TAZ1.
- cardiolipin (1-18:1, 2-16:1, 3-16:1, 4-18:1) [mitochondrial membrane] + 1-acylglycerophosphocholine (16:1) [mitochondrial membrane] + 8.23045e-06 prot_Q06510 [cytoplasm] => monolysocardiolipin (1-18:1, 2-16:1, 4-18:1) [mitochondrial membrane] + phosphatidylcholine (1-16:1, 2-16:1) [mitochondrial membrane]. MLCL (1-18:1, 2-16:1, 4-18:1):PC (1-16:1, 2-16:1) acyltransferase, mitochondrial membrane (reversible) (No1), encoded by TAZ1.
- monolysocardiolipin (1-18:1, 2-16:1, 4-18:1) [mitochondrial membrane] + phosphatidylcholine (1-18:0, 2-16:1) [mitochondrial membrane] + 8.23045e-06 prot_Q06510 [cytoplasm] => cardiolipin (1-18:1, 2-16:1, 3-16:1, 4-18:1) [mitochondrial membrane] + 1-acylglycerophosphocholine (18:0) [mitochondrial membrane]. MLCL (1-18:1, 2-16:1, 4-18:1):PC (1-18:0, 2-16:1) acyltransferase, mitochondrial membrane (No1), encoded by TAZ1.
- cardiolipin (1-18:1, 2-16:1, 3-16:1, 4-18:1) [mitochondrial membrane] + 1-acylglycerophosphocholine (18:0) [mitochondrial membrane] + 8.23045e-06 prot_Q06510 [cytoplasm] => monolysocardiolipin (1-18:1, 2-16:1, 4-18:1) [mitochondrial membrane] + phosphatidylcholine (1-18:0, 2-16:1) [mitochondrial membrane]. MLCL (1-18:1, 2-16:1, 4-18:1):PC (1-18:0, 2-16:1) acyltransferase, mitochondrial membrane (reversible) (No1), encoded by TAZ1.
- monolysocardiolipin (1-18:1, 2-16:1, 4-18:1) [mitochondrial membrane] + phosphatidylcholine (1-18:1, 2-16:1) [mitochondrial membrane] + 8.23045e-06 prot_Q06510 [cytoplasm] => cardiolipin (1-18:1, 2-16:1, 3-16:1, 4-18:1) [mitochondrial membrane] + 1-acylglycerophosphocholine (18:1) [mitochondrial membrane]. MLCL (1-18:1, 2-16:1, 4-18:1):PC (1-18:1, 2-16:1) acyltransferase, mitochondrial membrane (No1), encoded by TAZ1.
- cardiolipin (1-18:1, 2-16:1, 3-16:1, 4-18:1) [mitochondrial membrane] + 1-acylglycerophosphocholine (18:1) [mitochondrial membrane] + 8.23045e-06 prot_Q06510 [cytoplasm] => monolysocardiolipin (1-18:1, 2-16:1, 4-18:1) [mitochondrial membrane] + phosphatidylcholine (1-18:1, 2-16:1) [mitochondrial membrane]. MLCL (1-18:1, 2-16:1, 4-18:1):PC (1-18:1, 2-16:1) acyltransferase, mitochondrial membrane (reversible) (No1), encoded by TAZ1.
- monolysocardiolipin (1-18:1, 2-16:1, 4-18:1) [mitochondrial membrane] + phosphatidylcholine (1-16:0, 2-18:1) [mitochondrial membrane] + 8.23045e-06 prot_Q06510 [cytoplasm] => 1-acylglycerophosphocholine (16:0) [mitochondrial membrane] + cardiolipin (1-18:1, 2-16:1, 3-18:1, 4-18:1) [mitochondrial membrane]. MLCL (1-18:1, 2-16:1, 4-18:1):PC (1-16:0, 2-18:1) acyltransferase, mitochondrial membrane (No1), encoded by TAZ1.
- cardiolipin (1-16:1, 2-16:1, 3-16:0, 4-16:1) [mitochondrial membrane] + 1-acylglycerophosphocholine (16:0) [mitochondrial membrane] + 8.23045e-06 prot_Q06510 [cytoplasm] => monolysocardiolipin (2-16:1, 3-16:0, 4-16:1) [mitochondrial membrane] + phosphatidylcholine (1-16:0, 2-16:1) [mitochondrial membrane]. MLCL (2-16:1, 3-16:0, 4-16:1):PC (1-16:0, 2-16:1) acyltransferase, mitochondrial membrane (reversible) (No1), encoded by TAZ1.
- monolysocardiolipin (2-16:1, 3-16:0, 4-16:1) [mitochondrial membrane] + phosphatidylcholine (1-16:1, 2-16:1) [mitochondrial membrane] + 8.23045e-06 prot_Q06510 [cytoplasm] => cardiolipin (1-16:1, 2-16:1, 3-16:0, 4-16:1) [mitochondrial membrane] + 1-acylglycerophosphocholine (16:1) [mitochondrial membrane]. MLCL (2-16:1, 3-16:0, 4-16:1):PC (1-16:1, 2-16:1) acyltransferase, mitochondrial membrane (No1), encoded by TAZ1.
- cardiolipin (1-16:1, 2-16:1, 3-16:0, 4-16:1) [mitochondrial membrane] + 1-acylglycerophosphocholine (16:1) [mitochondrial membrane] + 8.23045e-06 prot_Q06510 [cytoplasm] => monolysocardiolipin (2-16:1, 3-16:0, 4-16:1) [mitochondrial membrane] + phosphatidylcholine (1-16:1, 2-16:1) [mitochondrial membrane]. MLCL (2-16:1, 3-16:0, 4-16:1):PC (1-16:1, 2-16:1) acyltransferase, mitochondrial membrane (reversible) (No1), encoded by TAZ1.
- monolysocardiolipin (2-16:1, 3-16:0, 4-16:1) [mitochondrial membrane] + phosphatidylcholine (1-18:0, 2-16:1) [mitochondrial membrane] + 8.23045e-06 prot_Q06510 [cytoplasm] => cardiolipin (1-16:1, 2-16:1, 3-16:0, 4-16:1) [mitochondrial membrane] + 1-acylglycerophosphocholine (18:0) [mitochondrial membrane]. MLCL (2-16:1, 3-16:0, 4-16:1):PC (1-18:0, 2-16:1) acyltransferase, mitochondrial membrane (No1), encoded by TAZ1.
- cardiolipin (1-16:1, 2-16:1, 3-16:0, 4-16:1) [mitochondrial membrane] + 1-acylglycerophosphocholine (18:0) [mitochondrial membrane] + 8.23045e-06 prot_Q06510 [cytoplasm] => monolysocardiolipin (2-16:1, 3-16:0, 4-16:1) [mitochondrial membrane] + phosphatidylcholine (1-18:0, 2-16:1) [mitochondrial membrane]. MLCL (2-16:1, 3-16:0, 4-16:1):PC (1-18:0, 2-16:1) acyltransferase, mitochondrial membrane (reversible) (No1), encoded by TAZ1.
- monolysocardiolipin (2-16:1, 3-16:0, 4-16:1) [mitochondrial membrane] + phosphatidylcholine (1-18:1, 2-16:1) [mitochondrial membrane] + 8.23045e-06 prot_Q06510 [cytoplasm] => cardiolipin (1-16:1, 2-16:1, 3-16:0, 4-16:1) [mitochondrial membrane] + 1-acylglycerophosphocholine (18:1) [mitochondrial membrane]. MLCL (2-16:1, 3-16:0, 4-16:1):PC (1-18:1, 2-16:1) acyltransferase, mitochondrial membrane (No1), encoded by TAZ1.
- cardiolipin (1-16:1, 2-16:1, 3-16:0, 4-16:1) [mitochondrial membrane] + 1-acylglycerophosphocholine (18:1) [mitochondrial membrane] + 8.23045e-06 prot_Q06510 [cytoplasm] => monolysocardiolipin (2-16:1, 3-16:0, 4-16:1) [mitochondrial membrane] + phosphatidylcholine (1-18:1, 2-16:1) [mitochondrial membrane]. MLCL (2-16:1, 3-16:0, 4-16:1):PC (1-18:1, 2-16:1) acyltransferase, mitochondrial membrane (reversible) (No1), encoded by TAZ1.
- monolysocardiolipin (2-16:1, 3-16:0, 4-16:1) [mitochondrial membrane] + phosphatidylcholine (1-16:0, 2-18:1) [mitochondrial membrane] + 8.23045e-06 prot_Q06510 [cytoplasm] => cardiolipin (1-18:1, 2-16:1, 3-16:0, 4-16:1) [mitochondrial membrane] + 1-acylglycerophosphocholine (16:0) [mitochondrial membrane]. MLCL (2-16:1, 3-16:0, 4-16:1):PC (1-16:0, 2-18:1) acyltransferase, mitochondrial membrane (No1), encoded by TAZ1.
- cardiolipin (1-18:1, 2-16:1, 3-16:0, 4-16:1) [mitochondrial membrane] + 1-acylglycerophosphocholine (16:0) [mitochondrial membrane] + 8.23045e-06 prot_Q06510 [cytoplasm] => monolysocardiolipin (2-16:1, 3-16:0, 4-16:1) [mitochondrial membrane] + phosphatidylcholine (1-16:0, 2-18:1) [mitochondrial membrane]. MLCL (2-16:1, 3-16:0, 4-16:1):PC (1-16:0, 2-18:1) acyltransferase, mitochondrial membrane (reversible) (No1), encoded by TAZ1.
- monolysocardiolipin (2-16:1, 3-16:0, 4-16:1) [mitochondrial membrane] + phosphatidylcholine (1-16:1, 2-18:1) [mitochondrial membrane] + 8.23045e-06 prot_Q06510 [cytoplasm] => cardiolipin (1-18:1, 2-16:1, 3-16:0, 4-16:1) [mitochondrial membrane] + 1-acylglycerophosphocholine (16:1) [mitochondrial membrane]. MLCL (2-16:1, 3-16:0, 4-16:1):PC (1-16:1, 2-18:1) acyltransferase, mitochondrial membrane (No1), encoded by TAZ1.
- cardiolipin (1-18:1, 2-16:1, 3-16:0, 4-16:1) [mitochondrial membrane] + 1-acylglycerophosphocholine (16:1) [mitochondrial membrane] + 8.23045e-06 prot_Q06510 [cytoplasm] => monolysocardiolipin (2-16:1, 3-16:0, 4-16:1) [mitochondrial membrane] + phosphatidylcholine (1-16:1, 2-18:1) [mitochondrial membrane]. MLCL (2-16:1, 3-16:0, 4-16:1):PC (1-16:1, 2-18:1) acyltransferase, mitochondrial membrane (reversible) (No1), encoded by TAZ1.
- monolysocardiolipin (2-16:1, 3-16:0, 4-16:1) [mitochondrial membrane] + phosphatidylcholine (1-18:0, 2-18:1) [mitochondrial membrane] + 8.23045e-06 prot_Q06510 [cytoplasm] => cardiolipin (1-18:1, 2-16:1, 3-16:0, 4-16:1) [mitochondrial membrane] + 1-acylglycerophosphocholine (18:0) [mitochondrial membrane]. MLCL (2-16:1, 3-16:0, 4-16:1):PC (1-18:0, 2-18:1) acyltransferase, mitochondrial membrane (No1), encoded by TAZ1.
- cardiolipin (1-18:1, 2-16:1, 3-16:0, 4-16:1) [mitochondrial membrane] + 1-acylglycerophosphocholine (18:0) [mitochondrial membrane] + 8.23045e-06 prot_Q06510 [cytoplasm] => monolysocardiolipin (2-16:1, 3-16:0, 4-16:1) [mitochondrial membrane] + phosphatidylcholine (1-18:0, 2-18:1) [mitochondrial membrane]. MLCL (2-16:1, 3-16:0, 4-16:1):PC (1-18:0, 2-18:1) acyltransferase, mitochondrial membrane (reversible) (No1), encoded by TAZ1.
- monolysocardiolipin (2-16:1, 3-16:0, 4-18:1) [mitochondrial membrane] + phosphatidylcholine (1-18:0, 2-18:1) [mitochondrial membrane] + 8.23045e-06 prot_Q06510 [cytoplasm] => cardiolipin (1-18:1, 2-16:1, 3-16:0, 4-18:1) [mitochondrial membrane] + 1-acylglycerophosphocholine (18:0) [mitochondrial membrane]. MLCL (2-16:1, 3-16:0, 4-18:1):PC (1-18:0, 2-18:1) acyltransferase, mitochondrial membrane (No1), encoded by TAZ1.
- cardiolipin (1-18:1, 2-16:1, 3-16:0, 4-18:1) [mitochondrial membrane] + 1-acylglycerophosphocholine (16:0) [mitochondrial membrane] + 8.23045e-06 prot_Q06510 [cytoplasm] => monolysocardiolipin (2-16:1, 3-16:0, 4-18:1) [mitochondrial membrane] + phosphatidylcholine (1-16:0, 2-18:1) [mitochondrial membrane]. MLCL (2-16:1, 3-16:0, 4-18:1):PC (1-16:0, 2-18:1) acyltransferase, mitochondrial membrane (reversible) (No1), encoded by TAZ1.
- monolysocardiolipin (2-16:1, 3-16:0, 4-18:1) [mitochondrial membrane] + phosphatidylcholine (1-16:0, 2-16:1) [mitochondrial membrane] + 8.23045e-06 prot_Q06510 [cytoplasm] => cardiolipin (1-16:1, 2-16:1, 3-16:0, 4-18:1) [mitochondrial membrane] + 1-acylglycerophosphocholine (16:0) [mitochondrial membrane]. MLCL (2-16:1, 3-16:0, 4-18:1):PC (1-16:0, 2-16:1) acyltransferase, mitochondrial membrane (No1), encoded by TAZ1.
- H2O [mitochondrial membrane] + cardiolipin (1-16:1, 2-16:1, 3-16:0, 4-18:1) [mitochondrial membrane] + 1.72533e-06 prot_P53264 [cytoplasm] => H+ [mitochondrial membrane] + palmitate [mitochondrial membrane] + monolysocardiolipin (1-16:1, 2-16:1, 4-18:1) [mitochondrial membrane]. CL (1-16:1, 2-16:1, 3-16:0, 4-18:1) phospholipase (3-position), mitochondrial membrane (No1), encoded by CLD1.
- monolysocardiolipin (1-16:1, 2-16:1, 4-18:1) [mitochondrial membrane] + phosphatidylcholine (1-16:0, 2-16:1) [mitochondrial membrane] + 8.23045e-06 prot_Q06510 [cytoplasm] => cardiolipin (1-16:1, 2-16:1, 3-16:1, 4-18:1) [mitochondrial membrane] + 1-acylglycerophosphocholine (16:0) [mitochondrial membrane]. MLCL (1-16:1, 2-16:1, 4-18:1):PC (1-16:0, 2-16:1) acyltransferase, mitochondrial membrane (No1), encoded by TAZ1.
- cardiolipin (1-16:1, 2-16:1, 3-16:1, 4-18:1) [mitochondrial membrane] + 1-acylglycerophosphocholine (16:0) [mitochondrial membrane] + 8.23045e-06 prot_Q06510 [cytoplasm] => monolysocardiolipin (1-16:1, 2-16:1, 4-18:1) [mitochondrial membrane] + phosphatidylcholine (1-16:0, 2-16:1) [mitochondrial membrane]. MLCL (1-16:1, 2-16:1, 4-18:1):PC (1-16:0, 2-16:1) acyltransferase, mitochondrial membrane (reversible) (No1), encoded by TAZ1.
- monolysocardiolipin (1-16:1, 2-16:1, 4-18:1) [mitochondrial membrane] + phosphatidylcholine (1-16:1, 2-16:1) [mitochondrial membrane] + 8.23045e-06 prot_Q06510 [cytoplasm] => cardiolipin (1-16:1, 2-16:1, 3-16:1, 4-18:1) [mitochondrial membrane] + 1-acylglycerophosphocholine (16:1) [mitochondrial membrane]. MLCL (1-16:1, 2-16:1, 4-18:1):PC (1-16:1, 2-16:1) acyltransferase, mitochondrial membrane (No1), encoded by TAZ1.
- cardiolipin (1-16:1, 2-16:1, 3-16:1, 4-18:1) [mitochondrial membrane] + 1-acylglycerophosphocholine (16:1) [mitochondrial membrane] + 8.23045e-06 prot_Q06510 [cytoplasm] => monolysocardiolipin (1-16:1, 2-16:1, 4-18:1) [mitochondrial membrane] + phosphatidylcholine (1-16:1, 2-16:1) [mitochondrial membrane]. MLCL (1-16:1, 2-16:1, 4-18:1):PC (1-16:1, 2-16:1) acyltransferase, mitochondrial membrane (reversible) (No1), encoded by TAZ1.
- monolysocardiolipin (1-16:1, 2-16:1, 4-18:1) [mitochondrial membrane] + phosphatidylcholine (1-18:0, 2-16:1) [mitochondrial membrane] + 8.23045e-06 prot_Q06510 [cytoplasm] => cardiolipin (1-16:1, 2-16:1, 3-16:1, 4-18:1) [mitochondrial membrane] + 1-acylglycerophosphocholine (18:0) [mitochondrial membrane]. MLCL (1-16:1, 2-16:1, 4-18:1):PC (1-18:0, 2-16:1) acyltransferase, mitochondrial membrane (No1), encoded by TAZ1.
- cardiolipin (1-16:1, 2-16:1, 3-16:1, 4-18:1) [mitochondrial membrane] + 1-acylglycerophosphocholine (18:0) [mitochondrial membrane] + 8.23045e-06 prot_Q06510 [cytoplasm] => monolysocardiolipin (1-16:1, 2-16:1, 4-18:1) [mitochondrial membrane] + phosphatidylcholine (1-18:0, 2-16:1) [mitochondrial membrane]. MLCL (1-16:1, 2-16:1, 4-18:1):PC (1-18:0, 2-16:1) acyltransferase, mitochondrial membrane (reversible) (No1), encoded by TAZ1.
- monolysocardiolipin (1-16:1, 2-16:1, 4-18:1) [mitochondrial membrane] + phosphatidylcholine (1-18:1, 2-16:1) [mitochondrial membrane] + 8.23045e-06 prot_Q06510 [cytoplasm] => cardiolipin (1-16:1, 2-16:1, 3-16:1, 4-18:1) [mitochondrial membrane] + 1-acylglycerophosphocholine (18:1) [mitochondrial membrane]. MLCL (1-16:1, 2-16:1, 4-18:1):PC (1-18:1, 2-16:1) acyltransferase, mitochondrial membrane (No1), encoded by TAZ1.

Subsystem: Glycerophospholipid metabolism